A KEGG organism pathway
Organism: Chlamydia trachomatis G/9301 (Prokaryotes > Bacteria > Chlamydiota > Chlamydia)
Derived from the reference map by orthology, which does not show that the pathway is active here.

## Reaction sequence 1
1. Phosphoenolpyruvate + D-Erythrose 4-phosphate => 2-Dehydro-3-deoxy-D-arabino-heptonate 7-phosphate. Phosphoenolpyruvate + D-Erythrose 4-phosphate + H2O <=> 2-Dehydro-3-deoxy-D-arabino-heptonate 7-phosphate + Orthophosphate (R01826, EC 2.5.1.54). Catalysed by 3-deoxy-7-phosphoheptulonate synthase: CTG9301_01975.
2. 2-Dehydro-3-deoxy-D-arabino-heptonate 7-phosphate => 3-Dehydroquinate. 2-Dehydro-3-deoxy-D-arabino-heptonate 7-phosphate <=> 3-Dehydroquinate + Orthophosphate (R03083, EC 4.2.3.4). Catalysed by 3-dehydroquinate synthase: aroB (CTG9301_01910).
3. 3-Dehydroquinate => 3-Dehydroshikimate. 3-Dehydroquinate <=> 3-Dehydroshikimate + H2O (R03084, EC 4.2.1.10). Catalysed by 3-dehydroquinate dehydratase / shikimate dehydrogenase: aroDE (CTG9301_01915).
4. 3-Dehydroshikimate => Shikimate. Shikimate + NADP+ <=> 3-Dehydroshikimate + NADPH + H+ (R02413, EC 1.1.1.25). Catalysed by 3-dehydroquinate dehydratase / shikimate dehydrogenase: aroDE.
5. Shikimate => Shikimate 3-phosphate. ATP + Shikimate <=> ADP + Shikimate 3-phosphate (R02412, EC 2.7.1.71). Catalysed by shikimate kinase: CTG9301_01900.
6. Shikimate 3-phosphate => 5-O-(1-Carboxyvinyl)-3-phosphoshikimate. Phosphoenolpyruvate + Shikimate 3-phosphate <=> Orthophosphate + 5-O-(1-Carboxyvinyl)-3-phosphoshikimate (R03460, EC 2.5.1.19). Catalysed by 3-phosphoshikimate 1-carboxyvinyltransferase: CTG9301_01895.
7. 5-O-(1-Carboxyvinyl)-3-phosphoshikimate => Chorismate. 5-O-(1-Carboxyvinyl)-3-phosphoshikimate <=> Chorismate + Orthophosphate (R01714, EC 4.2.3.5). Catalysed by chorismate synthase: CTG9301_01905.

## Reaction sequence 2
1. Glycerone phosphate <=> D-Glyceraldehyde 3-phosphate. D-Glyceraldehyde 3-phosphate <=> Glycerone phosphate (R01015, EC 5.3.1.1). Catalysed by triosephosphate isomerase (TIM): tpiA (CTG9301_01680).
2. D-Glyceraldehyde 3-phosphate <=> 3-Phospho-D-glyceroyl phosphate. D-Glyceraldehyde 3-phosphate + Orthophosphate + NAD+ <=> 3-Phospho-D-glyceroyl phosphate + NADH + H+ (R01061, EC 1.2.1.12). Catalysed by glyceraldehyde 3-phosphate dehydrogenase (phosphorylating): CTG9301_02665.
3. 3-Phospho-D-glyceroyl phosphate <=> 3-Phospho-D-glycerate. ATP + 3-Phospho-D-glycerate <=> ADP + 3-Phospho-D-glyceroyl phosphate (R01512, EC 2.7.2.3). Catalysed by phosphoglycerate kinase: pgk (CTG9301_03680).
4. 3-Phospho-D-glycerate <=> 2-Phospho-D-glycerate. 2-Phospho-D-glycerate <=> 3-Phospho-D-glycerate (R01518, EC 5.4.2.11). Catalysed by 2,3-bisphosphoglycerate-dependent phosphoglycerate mutase: CTG9301_03830.
5. 2-Phospho-D-glycerate <=> Phosphoenolpyruvate. 2-Phospho-D-glycerate <=> Phosphoenolpyruvate + H2O (R00658, EC 4.2.1.11). Catalysed by enolase 1/2/3: eno (CTG9301_03095).
6. Phosphoenolpyruvate => Pyruvate. ATP + Pyruvate <=> ADP + Phosphoenolpyruvate (R00200, EC 2.7.1.40). Catalysed by pyruvate kinase: CTG9301_01705.

## Reaction sequence 3
1. D-Fructose 6-phosphate + D-Glyceraldehyde 3-phosphate <=> D-Erythrose 4-phosphate + D-Xylulose 5-phosphate (R01067, EC 2.2.1.1). Catalysed by transketolase: CTG9301_03985.
2. D-Erythrose 4-phosphate + D-Fructose 6-phosphate <=> Sedoheptulose 7-phosphate + D-Glyceraldehyde 3-phosphate. Sedoheptulose 7-phosphate + D-Glyceraldehyde 3-phosphate <=> D-Erythrose 4-phosphate + D-Fructose 6-phosphate (R08575, EC 2.2.1.2). Catalysed by transaldolase: CTG9301_01600.
3. Sedoheptulose 7-phosphate + D-Glyceraldehyde 3-phosphate <=> D-Ribose 5-phosphate + D-Xylulose 5-phosphate (R01641, EC 2.2.1.1). Catalysed by transketolase: CTG9301_03985.
4. D-Xylulose 5-phosphate <=> D-Ribulose 5-phosphate. D-Ribulose 5-phosphate <=> D-Xylulose 5-phosphate (R01529, EC 5.1.3.1). Catalysed by ribulose-phosphate 3-epimerase: CTG9301_00625.
5. D-Ribulose 5-phosphate <=> D-Ribose 5-phosphate. D-Ribose 5-phosphate <=> D-Ribulose 5-phosphate (R01056, EC 5.3.1.6). Catalysed by ribose 5-phosphate isomerase A: CTG9301_01095.

## Reaction sequence 4 (genes listed for only part of it)
1. L-Aspartate => 4-Phospho-L-aspartate. ATP + L-Aspartate <=> ADP + 4-Phospho-L-aspartate (R00480, EC 2.7.2.4). Catalysed by aspartate kinase: CTG9301_01875.
2. 4-Phospho-L-aspartate => L-Aspartate 4-semialdehyde. L-Aspartate 4-semialdehyde + Orthophosphate + NADP+ <=> 4-Phospho-L-aspartate + NADPH + H+ (R02291, EC 1.2.1.11). Catalysed by aspartate-semialdehyde dehydrogenase: CTG9301_01880.
3. L-Aspartate 4-semialdehyde => (2S,4S)-4-Hydroxy-2,3,4,5-tetrahydrodipicolinate. L-Aspartate 4-semialdehyde + Pyruvate <=> (2S,4S)-4-Hydroxy-2,3,4,5-tetrahydrodipicolinate + H2O (R10147, EC 4.3.3.7). Catalysed by 4-hydroxy-tetrahydrodipicolinate synthase: CTG9301_01870.
4. (2S,4S)-4-Hydroxy-2,3,4,5-tetrahydrodipicolinate => 2,3,4,5-Tetrahydrodipicolinate. 2,3,4,5-Tetrahydrodipicolinate + NAD+ + H2O <=> (2S,4S)-4-Hydroxy-2,3,4,5-tetrahydrodipicolinate + NADH + H+ (R04198, EC 1.17.1.8). Catalysed by 4-hydroxy-tetrahydrodipicolinate reductase: CTG9301_01885. Alternatively: 2,3,4,5-Tetrahydrodipicolinate + NADP+ + H2O <=> (2S,4S)-4-Hydroxy-2,3,4,5-tetrahydrodipicolinate + NADPH + H+ (R04199, EC 1.17.1.8). Catalysed by 4-hydroxy-tetrahydrodipicolinate reductase: CTG9301_01885.
5. 2,3,4,5-Tetrahydrodipicolinate => LL-2,6-Diaminoheptanedioate. LL-2,6-Diaminoheptanedioate + 2-Oxoglutarate <=> 2,3,4,5-Tetrahydrodipicolinate + L-Glutamate + H2O (R07613, EC 2.6.1.83). Catalysed by LL-diaminopimelate aminotransferase: CTG9301_02020.
6. LL-2,6-Diaminoheptanedioate <=> meso-2,6-Diaminoheptanedioate (R02735, EC 5.1.1.7). Catalysed by diaminopimelate epimerase: dapF (CTG9301_02235).
7. meso-2,6-Diaminoheptanedioate => L-Lysine. Reaction R00451. No gene is listed for this step.

## Further reactions
  Indoleglycerol phosphate => L-Tryptophan. L-Serine + Indoleglycerol phosphate <=> L-Tryptophan + D-Glyceraldehyde 3-phosphate + H2O (R02722, EC 4.2.1.20). Catalysed by tryptophan synthase alpha chain: CTG9301_00880; tryptophan synthase beta chain: CTG9301_00875.
  D-Fructose 6-phosphate <=> D-Fructose 1,6-bisphosphate. ATP + D-Fructose 6-phosphate <=> ADP + D-Fructose 1,6-bisphosphate (R00756, EC 2.7.1.11). Catalysed by 6-phosphofructokinase 1: CTG9301_01055.
  D-Fructose 1,6-bisphosphate <=> D-Glyceraldehyde 3-phosphate. D-Fructose 1,6-bisphosphate <=> Glycerone phosphate + D-Glyceraldehyde 3-phosphate (R01068, EC 4.1.2.13). Catalysed by fructose-bisphosphate aldolase, class I: CTG9301_01105.
  Phenylpyruvate => L-Phenylalanine. L-Phenylalanine + 2-Oxoglutarate <=> Phenylpyruvate + L-Glutamate (R00694, EC 2.6.1.1). Catalysed by aspartate aminotransferase: CTG9301_03365.
  3-(4-Hydroxyphenyl)pyruvate => L-Tyrosine. L-Tyrosine + 2-Oxoglutarate <=> 3-(4-Hydroxyphenyl)pyruvate + L-Glutamate (R00734, EC 2.6.1.1). Catalysed by aspartate aminotransferase: CTG9301_03365.
  L-Aspartate <=> Oxaloacetate. L-Aspartate + 2-Oxoglutarate <=> Oxaloacetate + L-Glutamate (R00355, EC 2.6.1.1). Catalysed by aspartate aminotransferase: CTG9301_03365.
  Glycine <=> L-Serine. 5,10-Methylenetetrahydrofolate + Glycine + H2O <=> Tetrahydrofolate + L-Serine (R00945, EC 2.1.2.1). Catalysed by glycine hydroxymethyltransferase: CTG9301_02245.

The pathway described above: Biosynthesis of amino acids - Chlamydia trachomatis G/9301
KEGG pathway ctv01230
Class: Pathway map

This map presents a modular architecture of the biosynthesis pathways of twenty amino acids, which may be viewed as consisting of the core part and its extensions. The core part is the KEGG module for conversion of three-carbon compounds from glyceraldehyde-3P to pyruvate, together with the pathways around serine and glycine. This KEGG module is the most conserved one in the KEGG MODULE database and is found in almost all the completely sequenced genomes. The extensions are the pathways containing the reaction modules RM001, RM033, RM032, and RM002 for biosynthesis of branched-chain amino acids (left) and basic amino acids (bottom), and the pathways for biosynthesis of histidine and aromatic amino acids (top right). It is interesting to note that the so-called essential amino acids that cannot be synthesized in human and other organisms generally appear in these extensions. Furthermore, the bottom extension of basic amino acids appears to be most divergent containing multiple pathways for lysine biosynthesis and multiple gene sets for arginine biosynthesis.

## Modules complete in this genome
  Shikimate pathway, phosphoenolpyruvate + erythrose-4P => chorismate (M00022)
  Glycolysis, core module involving three-carbon compounds (M00002)
  Pentose phosphate pathway, non-oxidative phase, fructose-6P => ribose-5P (M00007)
